halo_metacycmodel_50 (Halo-GEM): incomplete reductive TCA cycle
Organism: an organism that the file does not name
5 reactions and 10 genes.

reaction | equation | compartment | EC | gene rule | PMID
fumarase;fumarate hydratase;fumarase C;fumarase A;fumarase B | (S)-malate <=> fumarate + H2O | system | 4.2.1.2 | g3660 or g3905 | -
fumarate reductase | fumarate + MQH2 <=> Menaquinones + succinate | system | 1.3.5.4 | g0134 or g0135 or g0136 or g0137 | -
succinyl-CoA synthetase (ADP-forming);succinate-CoA ligase;Succinyl-CoA ligase;succinyl-CoA ligase | ATP + coenzyme A + succinate <=> ADP + phosphate + succinyl-CoA | system | 6.2.1.5 | g3034 or g3035 | -
pyruvate carboxylase | ATP + hydrogencarbonate + pyruvate => ADP + oxaloacetate + H+ + phosphate | system | 6.4.1.1 | g2704 | -
malate dehydrogenase;malate dehydrogenase (NAD-linked);malate dehydrogenase (NAD) | (S)-malate + NAD+ <=> NADH + oxaloacetate + H+ | system | 1.1.1.37 | g0610 | -

Genes: g3660, g3905, g0134, g0135, g0136, g0137, g2704, g3034, g3035, g0610